One subsystem of SRR9221909.asm1 (Gibbons-Lab/2021_microbiome_course_data), a genome-scale metabolic model of an organism or community that the file does not name: 8 reactions and 5 genes.
The model file names no subsystems; reactions are grouped by the subsystem or pathway that their identifiers have in BiGG, VMH, KEGG or MetaCyc, so a group may be only a fragment of its pathway.

1. Adenosylcobinamide-phosphate synthase, EC 6.3.1.10
   Adenosyl-cobyric acid + 1-Aminopropan-2-ol + ATP -> Adenosyl cobinamide + ADP + H+ + Phosphate  (cytosol)
   Genes: k79_45_59 or (k79_45_59 and k79_45_60)

2. Adenosylcobinamide-phosphate synthase, EC 6.3.1.10
   Adenosyl-cobyric acid + D-1-Aminopropan-2-ol O-phosphate + ATP -> Adenosyl cobinamide phosphate + ADP + H+ + Phosphate  (cytosol)
   Genes: k79_45_59 or (k79_45_59 and k79_45_60)

3. Hydroxymethylpyrimidine kinase (CTP)
   4-Amino-5-hydroxymethyl-2-methylpyrimidine + CTP -> 4-Amino-2-methyl-5-phosphomethylpyrimidine + CDP + H+  (cytosol)
   Genes: k79_37_23

4. Hydroxymethylpyrimidine kinase (UTP)
   4-Amino-5-hydroxymethyl-2-methylpyrimidine + UTP -> 4-Amino-2-methyl-5-phosphomethylpyrimidine + H+ + UDP  (cytosol)
   Genes: k79_37_23

5. Hydroxymethylpyrimidine kinase (GTP)
   4-Amino-5-hydroxymethyl-2-methylpyrimidine + GTP -> 4-Amino-2-methyl-5-phosphomethylpyrimidine + GDP + H+  (cytosol)
   Genes: k79_37_23

6. 5,10-methylenetetrahydrofolate reductase (FADH2), EC 1.7.99.5
   FADH2 + H+ + 5,10-Methylenetetrahydrofolate -> 5-Methyltetrahydrofolate + FAD  (cytosol)

7. Phosphopantothenate-cysteine ligase, EC 6.3.2.5
   D-4'-Phosphopantothenate + CTP + L-Cysteine -> N-((R)-4-Phosphopantothenoyl)-L-cysteine + CDP + H+ + Phosphate  (cytosol)
   Genes: k79_86_10

8. Protoporphyrinogen oxidase (anaerobic, FAD)
   3 FAD + Protoporphyrinogen IX -> 3 FADH2 + Protoporphyrin  (cytosol)
   Genes: k79_97_34

Subsystem: Vitamins and Cofactor Biosynthesis